Polyketide sugar unit biosynthesis in Raoultella ornithinolytica B6
Subsystem of Path2Models BMID000000142584, a genome-scale metabolic model of Raoultella ornithinolytica B6. It holds 4 reactions and 6 genes.
The model assigns no subsystems; reactions are grouped by the KEGG pathway of their KEGG reaction, so a group may be only a fragment of its pathway. Arrows are two-way because the pipeline did not curate directions.

- H(+) + dTDP-4-dehydro-6-deoxy-L-mannose(2-) + NADPH <-> NADP(+) + dTDP-6-deoxy-beta-L-mannose in the intracellular. dTDP-6-deoxy-L-talose:NADP+ 4-oxidoreductase (EC 1.1.1.133, 1.1.1.134), encoded by RORB6_02095.
- dTDP-4-dehydro-6-deoxy-L-mannose(2-) <-> dTDP-4-dehydro-6-deoxy-alpha-D-glucose in the intracellular. dTDP-4-dehydro-6-deoxy-D-glucose 3,5-epimerase (EC 5.1.3.13), encoded by RORB6_02060.
- H2O + dTDP-4-dehydro-6-deoxy-alpha-D-glucose <-> dTDP-alpha-D-glucose in the intracellular. dTDPglucose 4,6-hydro-lyase (EC 4.2.1.46), encoded by RORB6_02050 or RORB6_17930.
- H(+) + diphosphate(3-) + dTDP-alpha-D-glucose <-> H(+) + dTTP(3-) + alpha-D-glucose 1-phosphate(2-) in the intracellular. dTTP:alpha-D-glucose-1-phosphate thymidylyltransferase (EC 2.7.7.24, 2.7.7.33), encoded by RORB6_02055 or RORB6_17925.

Genes: RORB6_02095, RORB6_02060, RORB6_02050, RORB6_17930, RORB6_02055, RORB6_17925